Microbial metabolism in diverse environments - Alternaria dauci (part 1 of 2)
KEGG pathway adac01120
Organism: Alternaria dauci (Eukaryotes > Fungi > Ascomycetes > Dothideomycetes)
Genes are placed on KEGG's reference pathway by orthology. The organism may not use every step.
Class: Pathway map

## Pentose phosphate pathway (Pentose phosphate cycle) (module M00004, complete in this genome)
1) beta-D-Glucose 6-phosphate <=> D-Glucono-1,5-lactone 6-phosphate. beta-D-Glucose 6-phosphate + NADP+ <=> D-Glucono-1,5-lactone 6-phosphate + NADPH + H+ (R02736, EC 1.1.1.363, 1.1.1.49). Catalysed by glucose-6-phosphate 1-dehydrogenase: ACET3X_008621 (96088943). Alternatively: beta-D-Glucose 6-phosphate + NAD+ <=> D-Glucono-1,5-lactone 6-phosphate + NADH + H+ (R10907, EC 1.1.1.363). Catalysed by glucose-6-phosphate 1-dehydrogenase: ACET3X_008621.
2) D-Glucono-1,5-lactone 6-phosphate <=> 6-Phospho-D-gluconate. D-Glucono-1,5-lactone 6-phosphate + H2O <=> 6-Phospho-D-gluconate (R02035, EC 3.1.1.31). Catalysed by 6-phosphogluconolactonase: ACET3X_005119 (96085441).
3) 6-Phospho-D-gluconate <=> D-Ribulose 5-phosphate. 6-Phospho-D-gluconate + NADP+ <=> D-Ribulose 5-phosphate + CO2 + NADPH + H+ (R01528, EC 1.1.1.44). Catalysed by 6-phosphogluconate dehydrogenase: ACET3X_002958 (96083280), ACET3X_007496 (96087818). Alternatively: 6-Phospho-D-gluconate + NAD+ <=> D-Ribulose 5-phosphate + CO2 + NADH + H+ (R10221, EC 1.1.1.343). Catalysed by 6-phosphogluconate dehydrogenase: ACET3X_002958, ACET3X_007496.
4) D-Ribulose 5-phosphate <=> D-Xylulose 5-phosphate (R01529, EC 5.1.3.1). Catalysed by ribulose-phosphate 3-epimerase: ACET3X_006757 (96087079).
5) From the product of step 3: D-Ribulose 5-phosphate <=> D-Ribose 5-phosphate. D-Ribose 5-phosphate <=> D-Ribulose 5-phosphate (R01056, EC 5.3.1.6). Catalysed by ribose 5-phosphate isomerase A: ACET3X_002751 (96083073); ribose 5-phosphate isomerase B: ACET3X_000390 (96080712).
6) D-Ribose 5-phosphate + D-Xylulose 5-phosphate <=> Sedoheptulose 7-phosphate + D-Glyceraldehyde 3-phosphate. Sedoheptulose 7-phosphate + D-Glyceraldehyde 3-phosphate <=> D-Ribose 5-phosphate + D-Xylulose 5-phosphate (R01641, EC 2.2.1.1). Catalysed by transketolase: ACET3X_004339 (96084661).
7) Sedoheptulose 7-phosphate + D-Glyceraldehyde 3-phosphate <=> D-Erythrose 4-phosphate + D-Fructose 6-phosphate (R08575, EC 2.2.1.2). Catalysed by transaldolase: ACET3X_003600 (96083922).
8) D-Erythrose 4-phosphate + D-Xylulose 5-phosphate <=> D-Fructose 6-phosphate + D-Glyceraldehyde 3-phosphate. D-Fructose 6-phosphate + D-Glyceraldehyde 3-phosphate <=> D-Erythrose 4-phosphate + D-Xylulose 5-phosphate (R01067, EC 2.2.1.1). Catalysed by transketolase: ACET3X_004339.
9) D-Fructose 6-phosphate <=> alpha-D-Glucose 6-phosphate. alpha-D-Glucose 6-phosphate <=> D-Fructose 6-phosphate (R13199, EC 5.3.1.9). Catalysed by glucose-6-phosphate isomerase: ACET3X_001046 (96081368).
10) alpha-D-Glucose 6-phosphate <=> beta-D-Glucose 6-phosphate (R02739, EC 5.1.3.15, 5.3.1.9). Catalysed by glucose-6-phosphate 1-epimerase: ACET3X_007870 (96088192); glucose-6-phosphate isomerase: ACET3X_001046.

## Formaldehyde assimilation, xylulose monophosphate pathway (module M00344, complete in this genome)
1) Formaldehyde <=> Glycerone. D-Xylulose 5-phosphate + Formaldehyde <=> D-Glyceraldehyde 3-phosphate + Glycerone (R01440, EC 2.2.1.3). Catalysed by dihydroxyacetone synthase: ACET3X_002460 (96082782), ACET3X_005137 (96085459).
2) Glycerone <=> Glycerone phosphate. ATP + Glycerone <=> ADP + Glycerone phosphate (R01011, EC 2.7.1.29). Catalysed by triose/dihydroxyacetone kinase / FAD-AMP lyase (cyclizing): ACET3X_002432 (96082754), ACET3X_004571 (96084893).
3) Glycerone phosphate <=> D-Fructose 1,6-bisphosphate. D-Fructose 1,6-bisphosphate <=> Glycerone phosphate + D-Glyceraldehyde 3-phosphate (R01068, EC 4.1.2.13). Catalysed by fructose-bisphosphate aldolase, class II: ACET3X_000247 (96080569), ACET3X_001673 (96081995), ACET3X_004788 (96085110).
4) D-Fructose 1,6-bisphosphate <=> D-Fructose 6-phosphate. D-Fructose 1,6-bisphosphate + H2O <=> D-Fructose 6-phosphate + Orthophosphate (R00762, EC 3.1.3.11). Catalysed by fructose-1,6-bisphosphatase I: ACET3X_001776 (96082098).

## Assimilatory sulfate reduction, sulfate => H2S (module M00176, complete in this genome)
1) Sulfate <=> Adenylyl sulfate. ATP + Sulfate <=> Diphosphate + Adenylyl sulfate (R00529, EC 2.7.7.4). Catalysed by sulfate adenylyltransferase: ACET3X_005553 (96085875).
2) Adenylyl sulfate <=> 3'-Phosphoadenylyl sulfate. ATP + Adenylyl sulfate <=> ADP + 3'-Phosphoadenylyl sulfate (R00509, EC 2.7.1.25). Catalysed by adenylylsulfate kinase: ACET3X_009790 (96090112).
3) 3'-Phosphoadenylyl sulfate <=> Sulfite. Thioredoxin + 3'-Phosphoadenylyl sulfate <=> Thioredoxin disulfide + Sulfite + Adenosine 3',5'-bisphosphate (R02021, EC 1.8.4.8). Catalysed by phosphoadenosine phosphosulfate reductase: ACET3X_005554 (96085876).
4) Sulfite <=> Hydrogen sulfide. Hydrogen sulfide + 3 NADP+ + 3 H2O <=> Sulfite + 3 NADPH + 3 H+ (R00858, EC 1.8.1.2). Catalysed by sulfite reductase (NADPH) flavoprotein alpha-component: ACET3X_001572 (96081894); sulfite reductase (NADPH) hemoprotein beta-component: ACET3X_002800 (96083122).

## Assimilatory nitrate reduction, nitrate => ammonia (module M00531, complete in this genome)
1) Nitrate <=> Nitrite. Nitrite + NAD+ + H2O <=> Nitrate + NADH + H+ (R00794, EC 1.7.1.1, 1.7.1.2). Catalysed by nitrate reductase (NAD(P)H): ACET3X_005838 (96086160). Alternatively: Nitrite + NADP+ + H2O <=> Nitrate + NADPH + H+ (R00796, EC 1.7.1.2, 1.7.1.3). Catalysed by nitrate reductase (NAD(P)H): ACET3X_005838.
2) Nitrite <=> Ammonia. Ammonia + 3 NAD+ + 2 H2O <=> Nitrite + 3 NADH + 3 H+ (R00787, EC 1.7.1.4). Catalysed by nitrite reductase (NAD(P)H): ACET3X_005839 (96086161). Alternatively: Ammonia + 3 NADP+ + 2 H2O <=> Nitrite + 3 NADPH + 3 H+ (R00789, EC 1.7.1.4). Catalysed by nitrite reductase (NAD(P)H): ACET3X_005839.

## Galacturonate degradation, fungi, galacturonate => glycerol (module M00630, complete in this genome)
1) D-Galacturonate <=> L-Galactonate. L-Galactonate + NADP+ <=> D-Galacturonate + NADPH + H+ (R07676, EC 1.1.1.365, 1.1.1.-). Catalysed by D-galacturonate reductase: ACET3X_004223 (96084545); D-galacturonate reductase: ACET3X_008901 (96089223). Alternatively: L-Galactonate + NAD+ <=> D-Galacturonate + NADH + H+ (R10565, EC 1.1.1.-). Catalysed by D-galacturonate reductase: ACET3X_004223.
2) L-Galactonate <=> 2-Dehydro-3-deoxy-L-galactonate. L-Galactonate <=> 2-Dehydro-3-deoxy-L-galactonate + H2O (R10532, EC 4.2.1.146). Catalysed by L-galactonate dehydratase: ACET3X_001049 (96081371).
3) 2-Dehydro-3-deoxy-L-galactonate <=> L-Glyceraldehyde. 2-Dehydro-3-deoxy-L-galactonate <=> Pyruvate + L-Glyceraldehyde (R10550, EC 4.1.2.54). Catalysed by L-threo-3-deoxy-hexylosonate aldolase: ACET3X_004224 (96084546).
4) L-Glyceraldehyde <=> Glycerol. L-Glyceraldehyde + NADPH + H+ <=> Glycerol + NADP+ (R10563, EC 1.1.1.372). Catalysed by L-glyceraldehyde reductase: ACET3X_000432 (96080754), ACET3X_001591 (96081913).

## Reductive pentose phosphate cycle (Calvin cycle) (module M00165, partly present)
1) CO2 + D-Ribulose 1,5-bisphosphate <=> 3-Phospho-D-glycerate. Reaction R00024. No gene is listed for this step.
2) 3-Phospho-D-glycerate <=> 3-Phospho-D-glyceroyl phosphate. ATP + 3-Phospho-D-glycerate <=> ADP + 3-Phospho-D-glyceroyl phosphate (R01512, EC 2.7.2.3). Catalysed by phosphoglycerate kinase: ACET3X_009828 (96090150).
3) 3-Phospho-D-glyceroyl phosphate <=> D-Glyceraldehyde 3-phosphate. D-Glyceraldehyde 3-phosphate + Orthophosphate + NAD+ <=> 3-Phospho-D-glyceroyl phosphate + NADH + H+ (R01061, EC 1.2.1.12). Catalysed by glyceraldehyde 3-phosphate dehydrogenase (phosphorylating): ACET3X_006040 (96086362).
4) D-Glyceraldehyde 3-phosphate <=> Glycerone phosphate (R01015, EC 5.3.1.1). Catalysed by triosephosphate isomerase (TIM): ACET3X_001196 (96081518), ACET3X_004610 (96084932).
5) D-Glyceraldehyde 3-phosphate + Glycerone phosphate <=> D-Fructose 1,6-bisphosphate. Reaction R01068 (ACET3X_000247, ACET3X_001673, ACET3X_004788), as in step 3 of module M00344.
6) D-Fructose 1,6-bisphosphate <=> D-Fructose 6-phosphate. Reaction R00762 (ACET3X_001776), as in step 4 of module M00344.
7) D-Fructose 6-phosphate + D-Glyceraldehyde 3-phosphate <=> D-Erythrose 4-phosphate + D-Xylulose 5-phosphate. Reaction R01067 (ACET3X_004339), as in step 8 of module M00004.
8) D-Erythrose 4-phosphate + Glycerone phosphate <=> Sedoheptulose 1,7-bisphosphate. Sedoheptulose 1,7-bisphosphate <=> Glycerone phosphate + D-Erythrose 4-phosphate (R01829, EC 4.1.2.13). Catalysed by fructose-bisphosphate aldolase, class II: ACET3X_000247, ACET3X_001673, ACET3X_004788.
9) From the product of step 7: D-Erythrose 4-phosphate + D-Fructose 6-phosphate <=> Sedoheptulose 7-phosphate + D-Glyceraldehyde 3-phosphate. Reaction R08575 (ACET3X_003600), as in step 7 of module M00004.
10) From the product of step 8: Sedoheptulose 1,7-bisphosphate <=> Sedoheptulose 7-phosphate. Sedoheptulose 1,7-bisphosphate + H2O <=> Sedoheptulose 7-phosphate + Orthophosphate (R01845, EC 3.1.3.37). Catalysed by sedoheptulose-bisphosphatase: ACET3X_001411 (96081733).
11) Sedoheptulose 7-phosphate + D-Glyceraldehyde 3-phosphate <=> D-Ribose 5-phosphate + D-Xylulose 5-phosphate. Reaction R01641 (ACET3X_004339), as in step 6 of module M00004.
12) D-Ribose 5-phosphate <=> D-Ribulose 5-phosphate. Reaction R01056 (ACET3X_002751, ACET3X_000390), as in step 5 of module M00004.
13) From the product of step 11: D-Xylulose 5-phosphate <=> D-Ribulose 5-phosphate. Reaction R01529 (ACET3X_006757), as in step 4 of module M00004.
14) D-Ribulose 5-phosphate <=> D-Ribulose 1,5-bisphosphate. Reaction R01523. No gene is listed for this step.

## C4-dicarboxylic acid cycle, phosphoenolpyruvate carboxykinase type (module M00170, partly present)
1) Phosphoenolpyruvate <=> Oxaloacetate. Reaction R00345. No gene is listed for this step.
2) Oxaloacetate <=> L-Aspartate. L-Aspartate + 2-Oxoglutarate <=> Oxaloacetate + L-Glutamate (R00355, EC 2.6.1.1). Catalysed by aspartate aminotransferase, cytoplasmic: ACET3X_000993 (96081315); aspartate aminotransferase, mitochondrial: ACET3X_008917 (96089239).
3) L-Aspartate <=> Oxaloacetate. Reaction R00355 (ACET3X_000993, ACET3X_008917), as in step 2 of module M00170.
4) Oxaloacetate <=> Phosphoenolpyruvate. ATP + Oxaloacetate <=> ADP + Phosphoenolpyruvate + CO2 (R00341, EC 4.1.1.49). Catalysed by phosphoenolpyruvate carboxykinase (ATP): ACET3X_007958 (96088280).

## Further reactions
- Acetyl-CoA <=> Malonyl-CoA. ATP + Acetyl-CoA + HCO3- <=> ADP + Orthophosphate + Malonyl-CoA (R00742, EC 6.4.1.2). Catalysed by acetyl-CoA carboxylase / biotin carboxylase 1: ACET3X_007550 (96087872).
- 3-Hydroxypropionyl-CoA <=> Propenoyl-CoA. 3-Hydroxypropionyl-CoA <=> Propenoyl-CoA + H2O (R03045, EC 4.2.1.17). Catalysed by enoyl-CoA hydratase: ACET3X_000060 (96080382).
- Succinate <=> Fumarate. Quinone + Succinate <=> Hydroquinone + Fumarate (R02164, EC 1.3.5.1). Catalysed by succinate dehydrogenase (ubiquinone) flavoprotein subunit: ACET3X_006740 (96087062), ACET3X_009428 (96089750); succinate dehydrogenase (ubiquinone) iron-sulfur subunit: ACET3X_008373 (96088695); succinate dehydrogenase (ubiquinone) cytochrome b560 subunit: ACET3X_003155 (96083477); succinate dehydrogenase (ubiquinone) membrane anchor subunit: ACET3X_007130 (96087452).
- Fumarate <=> (S)-Malate. (S)-Malate <=> Fumarate + H2O (R01082, EC 4.2.1.2). Catalysed by fumarate hydratase, class II: ACET3X_008933 (96089255).
- Crotonoyl-CoA <=> (S)-3-Hydroxybutanoyl-CoA. (S)-3-Hydroxybutanoyl-CoA <=> Crotonoyl-CoA + H2O (R03026, EC 4.2.1.17). Catalysed by enoyl-CoA hydratase: ACET3X_000060.
- Acetoacetyl-CoA <=> Acetyl-CoA. 2 Acetyl-CoA <=> CoA + Acetoacetyl-CoA (R00238, EC 2.3.1.9). Catalysed by acetyl-CoA C-acetyltransferase: ACET3X_001952 (96082274), ACET3X_006619 (96086941).
- Pyruvate <=> Oxaloacetate. ATP + Pyruvate + HCO3- <=> ADP + Orthophosphate + Oxaloacetate (R00344, EC 6.4.1.1). Catalysed by pyruvate carboxylase: ACET3X_008310 (96088632).
- Oxaloacetate <=> (S)-Malate. (S)-Malate + NAD+ <=> Oxaloacetate + NADH + H+ (R00342, EC 1.1.1.37). Catalysed by malate dehydrogenase: ACET3X_006194 (96086516), ACET3X_008466 (96088788).
- 2-Oxoglutarate <=> Isocitrate. Isocitrate + NADP+ <=> 2-Oxoglutarate + CO2 + NADPH + H+ (R00267, EC 1.1.1.42). Catalysed by isocitrate dehydrogenase: ACET3X_009401 (96089723).
- Isocitrate <=> cis-Aconitate. Isocitrate <=> cis-Aconitate + H2O (R01900, EC 4.2.1.3). Catalysed by aconitate hydratase: ACET3X_000685 (96081007), ACET3X_004135 (96084457).
- cis-Aconitate <=> Citrate. Citrate <=> cis-Aconitate + H2O (R01325, EC 4.2.1.3). Catalysed by aconitate hydratase: ACET3X_000685, ACET3X_004135.
- Citrate <=> Acetyl-CoA. ATP + Citrate + CoA <=> ADP + Orthophosphate + Acetyl-CoA + Oxaloacetate (R00352, EC 2.3.3.8). Catalysed by ATP citrate (pro-S)-lyase: ACET3X_009779 (96090101), ACET3X_009780 (96090102).
- 2-Oxoglutarate + Acetyl-CoA <=> (R)-2-Hydroxybutane-1,2,4-tricarboxylate. Acetyl-CoA + H2O + 2-Oxoglutarate <=> (R)-2-Hydroxybutane-1,2,4-tricarboxylate + CoA (R00271, EC 2.3.3.14). Catalysed by homocitrate synthase: ACET3X_002531 (96082853).
- (R)-2-Hydroxybutane-1,2,4-tricarboxylate <=> (Z)-But-1-ene-1,2,4-tricarboxylate. (R)-2-Hydroxybutane-1,2,4-tricarboxylate <=> (Z)-But-1-ene-1,2,4-tricarboxylate + H2O (R03444, EC 4.2.1.-). Catalysed by homoaconitase: ACET3X_003979 (96084301).
- (Z)-But-1-ene-1,2,4-tricarboxylate <=> Homoisocitrate. Homoisocitrate <=> (Z)-But-1-ene-1,2,4-tricarboxylate + H2O (R04371, EC 4.2.1.36). Catalysed by homoaconitate hydratase: ACET3X_006047 (96086369).
- Homoisocitrate <=> 2-Oxoadipate. Homoisocitrate + NAD+ <=> 2-Oxoadipate + CO2 + NADH + H+ (R01934, EC 1.1.1.87). Catalysed by homoisocitrate dehydrogenase: ACET3X_004702 (96085024).
- Oxaloacetate + Acetyl-CoA <=> Citrate. Citrate + CoA <=> Acetyl-CoA + H2O + Oxaloacetate (R00351, EC 2.3.3.1). Catalysed by citrate synthase: ACET3X_005993 (96086315).
- Isocitrate <=> Oxalosuccinate. Isocitrate + NADP+ <=> Oxalosuccinate + NADPH + H+ (R01899, EC 1.1.1.42). Catalysed by isocitrate dehydrogenase: ACET3X_009401.
- Oxalosuccinate <=> 2-Oxoglutarate. Oxalosuccinate <=> 2-Oxoglutarate + CO2 (R00268, EC 1.1.1.42). Catalysed by isocitrate dehydrogenase: ACET3X_009401.
- 2-Oxoglutarate <=> L-Glutamate. L-Glutamate + NADP+ + H2O <=> 2-Oxoglutarate + Ammonia + NADPH + H+ (R00248, EC 1.4.1.4). Catalysed by glutamate dehydrogenase (NADP+): ACET3X_003853 (96084175).
- 5-Oxopentanoate <=> Glutarate. 5-Oxopentanoate + NAD+ + H2O <=> Glutarate + NADH + H+ (R02401, EC 1.2.1.20). Catalysed by succinate-semialdehyde dehydrogenase / glutarate-semialdehyde dehydrogenase: ACET3X_005071 (96085393).
- Glutaryl-CoA <=> Crotonoyl-CoA. Glutaryl-CoA + Electron-transferring flavoprotein <=> Crotonoyl-CoA + Reduced electron-transferring flavoprotein + CO2 (R02488, EC 1.3.8.6). Catalysed by glutaryl-CoA dehydrogenase: ACET3X_007579 (96087901).
- Glycine <=> L-Serine. 5,10-Methylenetetrahydrofolate + Glycine + H2O <=> Tetrahydrofolate + L-Serine (R00945, EC 2.1.2.1). Catalysed by glycine hydroxymethyltransferase: ACET3X_000880 (96081202), ACET3X_007724 (96088046).
- L-Serine <=> Hydroxypyruvate. L-Serine + Glyoxylate <=> Hydroxypyruvate + Glycine (R00588, EC 2.6.1.45). Catalysed by alanine-glyoxylate transaminase / serine-glyoxylate transaminase / serine-pyruvate transaminase: ACET3X_004115 (96084437).
- Hydroxypyruvate <=> D-Glycerate. D-Glycerate + NAD+ <=> Hydroxypyruvate + NADH + H+ (R01388, EC 1.1.1.81). Catalysed by glyoxylate/hydroxypyruvate reductase: ACET3X_002878 (96083200).
- D-Glycerate <=> 2-Phospho-D-glycerate. D-Glycerate + ATP <=> 2-Phospho-D-glycerate + ADP (R08572, EC 2.7.1.165). Catalysed by glycerate 2-kinase: ACET3X_006104 (96086426).
- 2-Phospho-D-glycerate <=> Phosphoenolpyruvate. 2-Phospho-D-glycerate <=> Phosphoenolpyruvate + H2O (R00658, EC 4.2.1.11). Catalysed by enolase 1/2/3: ACET3X_008038 (96088360).
- 5-Carboxy-2-pentenoyl-CoA <=> (3S)-3-Hydroxyadipyl-CoA. 5-Carboxy-2-pentenoyl-CoA + H2O <=> (3S)-3-Hydroxyadipyl-CoA (R06942, EC 4.2.1.17). Catalysed by enoyl-CoA hydratase: ACET3X_000060.
- (3S)-3-Hydroxyadipyl-CoA <=> 3-Oxoadipyl-CoA. (3S)-3-Hydroxyadipyl-CoA + NAD+ <=> 3-Oxoadipyl-CoA + NADH + H+ (R06941, EC 1.1.1.157). Catalysed by 3-hydroxybutyryl-CoA dehydrogenase: ACET3X_000081 (96080403).
- Pyruvate <=> L-Alanine. L-Alanine + 2-Oxoglutarate <=> Pyruvate + L-Glutamate (R00258, EC 2.6.1.2). Catalysed by alanine transaminase: ACET3X_003532 (96083854).
- Acetate <=> Acetyl phosphate. ATP + Acetate <=> ADP + Acetyl phosphate (R00315, EC 2.7.2.1). Catalysed by acetate kinase: ACET3X_005193 (96085515).
- Acetate <=> Acetyl-CoA. ATP + Acetate + CoA <=> AMP + Diphosphate + Acetyl-CoA (R00235, EC 6.2.1.1). Catalysed by acetyl-CoA synthetase: ACET3X_009052 (96089374).
- Formate + Tetrahydrofolate <=> 10-Formyltetrahydrofolate. Tetrahydrofolate + Formate + ATP <=> ADP + Orthophosphate + 10-Formyltetrahydrofolate (R00943, EC 6.3.4.3). Catalysed by methylenetetrahydrofolate dehydrogenase (NADP+) / methenyltetrahydrofolate cyclohydrolase / formyltetrahydrofolate synthetase: ACET3X_009125 (96089447).
- 10-Formyltetrahydrofolate <=> 5,10-Methenyltetrahydrofolate. 5,10-Methenyltetrahydrofolate + H2O <=> 10-Formyltetrahydrofolate + H+ (R01655, EC 3.5.4.9). Catalysed by methylenetetrahydrofolate dehydrogenase (NADP+) / methenyltetrahydrofolate cyclohydrolase / formyltetrahydrofolate synthetase: ACET3X_009125.
- 5,10-Methenyltetrahydrofolate <=> 5,10-Methylenetetrahydrofolate. 5,10-Methylenetetrahydrofolate + NADP+ <=> 5,10-Methenyltetrahydrofolate + NADPH (R01220, EC 1.5.1.5). Catalysed by methylenetetrahydrofolate dehydrogenase (NADP+) / methenyltetrahydrofolate cyclohydrolase / formyltetrahydrofolate synthetase: ACET3X_009125.
- (2R)-3-Sulfolactate <=> 3-Sulfopyruvate. (2R)-3-Sulfolactate + NAD+ <=> 3-Sulfopyruvate + NADH + H+ (R07136, EC 1.1.1.37). Catalysed by malate dehydrogenase: ACET3X_006194, ACET3X_008466.
- D-Galactonate <=> 2-Dehydro-3-deoxy-D-galactonate. D-Galactonate <=> 2-Dehydro-3-deoxy-D-galactonate + H2O (R03033, EC 4.2.1.6). Catalysed by galactonate dehydratase: ACET3X_003374 (96083696).
- L-Aspartate <=> 4-Phospho-L-aspartate. ATP + L-Aspartate <=> ADP + 4-Phospho-L-aspartate (R00480, EC 2.7.2.4). Catalysed by aspartate kinase: ACET3X_008702 (96089024).
- 4-Phospho-L-aspartate <=> L-Aspartate 4-semialdehyde. L-Aspartate 4-semialdehyde + Orthophosphate + NADP+ <=> 4-Phospho-L-aspartate + NADPH + H+ (R02291, EC 1.2.1.11). Catalysed by aspartate-semialdehyde dehydrogenase: ACET3X_005452 (96085774).
- 3-Oxopropanoate <=> Acetyl-CoA. 3-Oxopropanoate + CoA + NAD+ <=> Acetyl-CoA + CO2 + NADH + H+ (R00705, EC 1.2.1.18, 1.2.1.27). Catalysed by malonate-semialdehyde dehydrogenase (acetylating) / methylmalonate-semialdehyde dehydrogenase: ACET3X_006660 (96086982).
- 3-Oxopropanoate <=> Acetyl-CoA. 3-Oxopropanoate + CoA + NADP+ <=> Acetyl-CoA + CO2 + NADPH + H+ (R00706, EC 1.2.1.18). Catalysed by malonate-semialdehyde dehydrogenase (acetylating) / methylmalonate-semialdehyde dehydrogenase: ACET3X_006660.
- D-Fructose 6-phosphate <=> D-Fructose 1,6-bisphosphate. ATP + D-Fructose 6-phosphate <=> ADP + D-Fructose 1,6-bisphosphate (R00756, EC 2.7.1.11). Catalysed by 6-phosphofructokinase 1: ACET3X_001229 (96081551).
- (S)-Malate <=> Pyruvate + CO2. (S)-Malate + NADP+ <=> Pyruvate + CO2 + NADPH + H+ (R00216, EC 1.1.1.40). Catalysed by malate dehydrogenase (oxaloacetate-decarboxylating)(NADP+): ACET3X_007807 (96088129).
- Catechol <=> cis,cis-Muconate. Catechol + Oxygen <=> cis,cis-Muconate (R00817, EC 1.13.11.1). Catalysed by catechol 1,2-dioxygenase: ACET3X_004453 (96084775), ACET3X_007732 (96088054).
- 2-Methylcitrate <=> (Z)-But-2-ene-1,2,3-tricarboxylate. 2-Methylcitrate <=> (Z)-But-2-ene-1,2,3-tricarboxylate + H2O (R04424, EC 4.2.1.79). Catalysed by 2-methylcitrate dehydratase: ACET3X_009327 (96089649).
- Acetaldehyde <=> Acetate. Acetaldehyde + NAD+ + H2O <=> Acetate + NADH + H+ (R00710, EC 1.2.1.3). Catalysed by aldehyde dehydrogenase (NAD+): ACET3X_002223 (96082545), ACET3X_003665 (96083987), ACET3X_005047 (96085369), ACET3X_008377 (96088699), ACET3X_008817 (96089139), ACET3X_009888 (96090210).
- Ethylene oxide <=> Ethylene glycol. Ethylene oxide + H2O <=> Ethylene glycol (R05842, EC 3.3.2.10). Catalysed by soluble epoxide hydrolase / lipid-phosphate phosphatase: ACET3X_001128 (96081450), ACET3X_005236 (96085558), ACET3X_007259 (96087581).
- Glycolate <=> Glyoxylate. Glycolate + NADP+ <=> Glyoxylate + NADPH + H+ (R00465, EC 1.1.1.79). Catalysed by glyoxylate/hydroxypyruvate reductase: ACET3X_002878.
- Glycolate <=> Glyoxylate. Glycolate + Oxygen <=> Glyoxylate + Hydrogen peroxide (R00475, EC 1.1.3.15). Catalysed by (S)-2-hydroxy-acid oxidase: ACET3X_002183 (96082505), ACET3X_004672 (96084994).
- 3-Hydroxypropanoate <=> 3-Oxopropanoate. 3-Hydroxypropanoate + NAD+ <=> 3-Oxopropanoate + NADH + H+ (R01608, EC 1.1.1.59). Catalysed by 3-hydroxyisobutyrate/3-hydroxypropionate dehydrogenase: ACET3X_002648 (96082970), ACET3X_009139 (96089461), ACET3X_009144 (96089466).
- Succinate <=> Succinyl-CoA. ITP + Succinate + CoA <=> IDP + Orthophosphate + Succinyl-CoA (R00727, EC 6.2.1.4). Catalysed by succinyl-CoA synthetase alpha subunit: ACET3X_002769 (96083091), ACET3X_008242 (96088564); succinyl-CoA synthetase beta subunit: ACET3X_000035 (96080357).
- Fumarate + Acetoacetate <=> 4-Fumarylacetoacetate. Acetoacetate + Fumarate <=> 4-Fumarylacetoacetate + H2O (R01364, EC 3.7.1.2). Catalysed by fumarylacetoacetase: ACET3X_004840 (96085162), ACET3X_009718 (96090040).
- (S)-Malate <=> Glyoxylate. (S)-Malate + CoA <=> Acetyl-CoA + H2O + Glyoxylate (R00472, EC 2.3.3.9). Catalysed by malate synthase: ACET3X_009434 (96089756).
- Pyruvate <=> Phosphoenolpyruvate. ATP + Pyruvate <=> ADP + Phosphoenolpyruvate (R00200, EC 2.7.1.40). Catalysed by pyruvate kinase: ACET3X_004824 (96085146).
- Pyruvate <=> Acetyl-CoA. Pyruvate + CoA + NAD+ <=> Acetyl-CoA + CO2 + NADH + H+ (R00209, EC 1.2.1.104). Catalysed by pyruvate dehydrogenase E1 component subunit alpha: ACET3X_005262 (96085584); pyruvate dehydrogenase E1 component subunit beta: ACET3X_000183 (96080505); pyruvate dehydrogenase E2 component (dihydrolipoyllysine-residue acetyltransferase): ACET3X_005816 (96086138).
- Pyruvate + Succinate semialdehyde <=> 2,4-Dihydroxyhept-2-enedioate. Succinate semialdehyde + Pyruvate <=> 2,4-Dihydroxyhept-2-enedioate (R01647, EC 4.1.2.52). Catalysed by 4-hydroxy-2-oxoheptanedioate aldolase: ACET3X_009941 (96090263).
- Succinate semialdehyde <=> Succinate. Succinate semialdehyde + NAD+ + H2O <=> Succinate + NADH + H+ (R00713, EC 1.2.1.16). Catalysed by succinate-semialdehyde dehydrogenase / glutarate-semialdehyde dehydrogenase: ACET3X_005071.
- Succinate semialdehyde <=> Succinate. Succinate semialdehyde + NADP+ + H2O <=> Succinate + NADPH + H+ (R00714, EC 1.2.1.16, 1.2.1.79). Catalysed by succinate-semialdehyde dehydrogenase / glutarate-semialdehyde dehydrogenase: ACET3X_005071.
- (S)-3-Hydroxybutanoyl-CoA <=> Acetoacetyl-CoA. (S)-3-Hydroxybutanoyl-CoA + NADP+ <=> Acetoacetyl-CoA + NADPH + H+ (R01976, EC 1.1.1.157). Catalysed by 3-hydroxybutyryl-CoA dehydrogenase: ACET3X_000081.
- 4-Methylcatechol <=> 3-Methyl-cis,cis-hexadienedioate. 4-Methylcatechol + Oxygen <=> 3-Methyl-cis,cis-hexadienedioate (R05299, EC 1.13.11.1). Catalysed by catechol 1,2-dioxygenase: ACET3X_004453, ACET3X_007732.
- L-Glutamate <=> L-Glutamine. 2 L-Glutamate + NAD+ <=> L-Glutamine + 2-Oxoglutarate + NADH + H+ (R00093, EC 1.4.1.14). Catalysed by glutamate synthase (NADH): ACET3X_006094 (96086416).
- L-Glutamate <=> 2-Oxoglutarate. L-Glutamate + NAD+ + H2O <=> 2-Oxoglutarate + Ammonia + NADH + H+ (R00243, EC 1.4.1.2). Catalysed by glutamate dehydrogenase: ACET3X_003615 (96083937).
- 2-Oxoglutarate <=> Succinyl-CoA. 2-Oxoglutarate + CoA + NAD+ <=> Succinyl-CoA + CO2 + NADH + H+ (R08549, EC 1.2.1.105). Catalysed by 2-oxoglutarate dehydrogenase E1 component: ACET3X_001775 (96082097); 2-oxoglutarate dehydrogenase E2 component (dihydrolipoamide succinyltransferase): ACET3X_000516 (96080838).
- L-Glutamate <=> 4-Aminobutanoate. L-Glutamate <=> 4-Aminobutanoate + CO2 (R00261, EC 4.1.1.15). Catalysed by glutamate decarboxylase: ACET3X_000440 (96080762), ACET3X_001070 (96081392), ACET3X_008852 (96089174).
- 4-Aminobutanoate <=> Succinate semialdehyde. 4-Aminobutanoate + 2-Oxoglutarate <=> Succinate semialdehyde + L-Glutamate (R01648, EC 2.6.1.19). Catalysed by 4-aminobutyrate aminotransferase: ACET3X_001009 (96081331); 4-aminobutyrate aminotransferase / (S)-3-amino-2-methylpropionate transaminase: ACET3X_005716 (96086038).
- L-Glutamate <=> L-Glutamyl-tRNA(Glu). tRNA(Glu) + L-Glutamate + ATP <=> L-Glutamyl-tRNA(Glu) + Diphosphate + AMP (R05578, EC 6.1.1.17). Catalysed by glutamyl-tRNA synthetase: ACET3X_003424 (96083746).
- 5-Aminolevulinate <=> Porphobilinogen. 2 5-Aminolevulinate <=> Porphobilinogen + 2 H2O (R00036, EC 4.2.1.24). Catalysed by porphobilinogen synthase: ACET3X_003744 (96084066).
- Porphobilinogen <=> Hydroxymethylbilane. 4 Porphobilinogen + H2O <=> Hydroxymethylbilane + 4 Ammonia (R00084, EC 2.5.1.61). Catalysed by hydroxymethylbilane synthase: ACET3X_004326 (96084648).
- Uroporphyrinogen III <=> Precorrin 2. 2 S-Adenosyl-L-methionine + Uroporphyrinogen III <=> 2 S-Adenosyl-L-homocysteine + Precorrin 2 (R03194, EC 2.1.1.107). Catalysed by uroporphyrin-III C-methyltransferase: ACET3X_005483 (96085805).
- Precorrin 2 <=> Sirohydrochlorin. Precorrin 2 + NAD+ <=> Sirohydrochlorin + NADH + H+ (R03947, EC 1.3.1.76). Catalysed by precorrin-2 dehydrogenase / sirohydrochlorin ferrochelatase: ACET3X_006202 (96086524).
- Isocitrate <=> Glyoxylate. Isocitrate <=> Succinate + Glyoxylate (R00479, EC 4.1.3.1). Catalysed by isocitrate/methylisocitrate lyase: ACET3X_003433 (96083755), ACET3X_009106 (96089428), ACET3X_009381 (96089703).
